R_gnavus (DriesClose/Validation-PaRMMoSaHN): 3-chlorotoluene degradation II
Organism: an organism or community that the file does not name
9 reactions and 3 genes.

1. 4-hydroxybenzaldehyde:NAD+ oxidoreductase (rxn00957_c0), EC 1.2.1.28
   H2O + NAD + p-Hydroxybenzaldehyde <=> 2 H+ + NADH + 4-Hydroxybenzoate  (cytosol)

2. Benzaldehyde:NAD+ oxidoreductase (rxn01032_c0), EC 1.2.1.28
   H2O + NAD + Benzaldehyde <=> 2 H+ + NADH + Benzoate  (cytosol)
   Genes: BPNJPA_14555

3. cyclohexanol:NAD+ oxidoreductase (rxn01597_c0), EC 1.1.1.245
   H+ + NADH + Cyclohexanone <=> NAD + Hexalin  (cytosol)
   Genes: BPNJPA_13370

4. Phenylethylalcohol:NAD+ oxidoreductase (rxn01902_c0), EC 1.1.1.1
   NAD + 2-phenylethanol <=> H+ + NADH + alpha-Tolualdehyde  (cytosol)
   Genes: BPNJPA_00800

5. 4-Hydroxyphenylethanol:NAD+ oxidoreductase (rxn02996_c0), EC 1.1.1.1
   NAD + Tyrosol <=> H+ + NADH + 4-Hydroxyphenylacetaldehyde  (cytosol)
   Genes: BPNJPA_00800

6. p-Methylbenzaldehyde:NADP+ oxidoreductase (rxn03601_c0), EC 1.2.1.7
   H2O + NADP + p-Tolualdehyde <=> 2 H+ + NADPH + Toluate  (cytosol)
   Genes: BPNJPA_14555

7. rxn03934 (rxn03934_c0), EC 1.2.1.7
   H2O + NADP + o-Tolualdehyde <=> 2 H+ + NADPH + o-Toluate  (cytosol)
   Genes: BPNJPA_14555

8. rxn03935 (rxn03935_c0), EC 1.2.1.7
   H2O + NADP + m-Tolualdehyde <=> 2 H+ + NADPH + m-toluate  (cytosol)
   Genes: BPNJPA_14555

9. 3-hydroxybenzaldehyde:NAD+ oxidoreductase (rxn07482_c0), EC 1.2.1.28
   H2O + NAD + 3-Hydroxybenzaldehyde <=> 2 H+ + NADH + 3-Hydroxybenzoate  (cytosol)

Genes: BPNJPA_14555, BPNJPA_13370, BPNJPA_00800